Transport, solvent extrusion in an organism or community that the file does not name
Subsystem of P1_A10 (Mvgnu/glyclact), a genome-scale metabolic model of an organism or community that the file does not name. It holds 18 reactions and 15 genes.
The model file names no subsystems; reactions are grouped by the subsystem or pathway that their identifiers have in BiGG, VMH, KEGG or MetaCyc, so a group may be only a fragment of its pathway.

- Ampicillin [periplasm] + H+ [periplasm] => Ampicillin [extracellular space] + H+ [cytosol]. Ampicilin  transport out via proton antiport TtgABC system  periplasmexternal, encoded by (BGGIACJH_02226 and BGGIACJH_02227 and BGGIACJH_02228) or (BGGIACJH_02637 and BGGIACJH_02638 and BGGIACJH_02639).
- Chloramphenicol [cytosol] + H+ [periplasm] => Chloramphenicol [extracellular space] + H+ [cytosol]. Chloramphenicol extrusion, encoded by (BGGIACJH_02226 and BGGIACJH_02227 and BGGIACJH_02228) or (BGGIACJH_02637 and BGGIACJH_02638 and BGGIACJH_02639).
- ATP [cytosol] + Chloramphenicol [cytosol] + H2O [cytosol] => ADP [cytosol] + Chloramphenicol [extracellular space] + H+ [cytosol] + Phosphate [cytosol]. Chloramphenicol extrusion via ABC system, encoded by BGGIACJH_02958 and BGGIACJH_03770.
- Formaldehyde [cytosol] + H+ [periplasm] => Formaldehyde [extracellular space] + H+ [cytosol]. Formaldehyde extrusion pump, encoded by BGGIACJH_03261 and BGGIACJH_04983 and BGGIACJH_04984.
- Formaldehyde [cytosol] + H+ [periplasm] => Formaldehyde [periplasm] + H+ [cytosol]. Formaldehyde extrusion  pp, encoded by BGGIACJH_01733 or BGGIACJH_01853.
- H+ [periplasm] + Indole 3 acetate [cytosol] => H+ [cytosol] + Indole 3 acetate [periplasm]. Indole 3 acetic acid export  periplasm, encoded by BGGIACJH_01624.
- H+ [periplasm] + Indole [cytosol] => H+ [cytosol] + Indole [extracellular space]. Indole transport out via proton antiport  cytosolexternal, encoded by (BGGIACJH_02226 and BGGIACJH_02227 and BGGIACJH_02228) or (BGGIACJH_02637 and BGGIACJH_02638 and BGGIACJH_02639).
- H+ [periplasm] + Indole [periplasm] => H+ [cytosol] + Indole [extracellular space]. Indole transport out via proton antiport  periplasmexternal, encoded by (BGGIACJH_02226 and BGGIACJH_02227 and BGGIACJH_02228) or (BGGIACJH_02637 and BGGIACJH_02638 and BGGIACJH_02639).
- H+ [periplasm] + M-Xylene [cytosol] => H+ [cytosol] + M-Xylene [extracellular space]. M xylene  transport out via proton antiport  cytosolexternal, encoded by (BGGIACJH_02226 and BGGIACJH_02227 and BGGIACJH_02228) or (BGGIACJH_02637 and BGGIACJH_02638 and BGGIACJH_02639).
- H+ [periplasm] + M-Xylene [periplasm] => H+ [cytosol] + M-Xylene [extracellular space]. M xylene transport out via proton antiport  periplasmexternal, encoded by (BGGIACJH_02226 and BGGIACJH_02227 and BGGIACJH_02228) or (BGGIACJH_02637 and BGGIACJH_02638 and BGGIACJH_02639).
- ATP [cytosol] + H2O [cytosol] + Phenylethyl alcohol [cytosol] => ADP [cytosol] + H+ [cytosol] + Phenylethyl alcohol [extracellular space] + Phosphate [cytosol]. Phenylethanol extrusiont via ABC system, encoded by BGGIACJH_02958 and BGGIACJH_03770.
- H+ [periplasm] + P-methyltoluene [cytosol] => H+ [cytosol] + P-methyltoluene [extracellular space]. P xylene  transport out via proton antiport  cytosolexternal, encoded by (BGGIACJH_02226 and BGGIACJH_02227 and BGGIACJH_02228) or (BGGIACJH_02637 and BGGIACJH_02638 and BGGIACJH_02639).
- H+ [periplasm] + P-methyltoluene [periplasm] => H+ [cytosol] + P-methyltoluene [extracellular space]. P xylene transport out via proton antiport  periplasmexternal, encoded by (BGGIACJH_02226 and BGGIACJH_02227 and BGGIACJH_02228) or (BGGIACJH_02637 and BGGIACJH_02638 and BGGIACJH_02639).
- H+ [periplasm] + Toluene [cytosol] => H+ [cytosol] + Toluene [extracellular space]. Toluene  transport out via proton antiport  cytosolexternal, encoded by (BGGIACJH_02226 and BGGIACJH_02227 and BGGIACJH_02228) or (BGGIACJH_02637 and BGGIACJH_02638 and BGGIACJH_02639).
- H+ [periplasm] + Toluene [cytosol] => H+ [cytosol] + Toluene [periplasm]. Toluene  transport out via proton antiport  cytosolperiplasm, encoded by BGGIACJH_01497.
- H+ [periplasm] + Toluene [periplasm] => H+ [cytosol] + Toluene [extracellular space]. Toluene transport out via proton antiport  periplasmexternal, encoded by (BGGIACJH_02226 and BGGIACJH_02227 and BGGIACJH_02228) or (BGGIACJH_02637 and BGGIACJH_02638 and BGGIACJH_02639).
- H+ [periplasm] + Tetracycline [cytosol] => H+ [cytosol] + Tetracycline [extracellular space]. Tetracycline transport via TtgABC  system, encoded by (BGGIACJH_02226 and BGGIACJH_02227 and BGGIACJH_02228) or (BGGIACJH_02637 and BGGIACJH_02638 and BGGIACJH_02639).
- H+ [periplasm] + Tetracycline [cytosol] => H+ [cytosol] + Tetracycline [periplasm]. Tetracycline Efflux  MSF, encoded by BGGIACJH_01497.